A KEGG organism pathway
Organism: Francisella tularensis subsp. novicida DPG 3A-IS (Prokaryotes > Bacteria > other Gammaproteobacteria > Francisella)
Genes are placed on KEGG's reference pathway by orthology. The organism may not use every step.

Reactions:
* 3-Oxo-OPC8-CoA => OPC6-CoA. OPC6-CoA + Acetyl-CoA <=> CoA + 3-Oxo-OPC8-CoA (R07891, EC 2.3.1.16). Catalysed by acetyl-CoA acyltransferase: CH70_494.
* 3-Oxo-OPC6-CoA => OPC4-CoA. OPC4-CoA + Acetyl-CoA <=> CoA + 3-Oxo-OPC6-CoA (R07895, EC 2.3.1.16). Catalysed by acetyl-CoA acyltransferase: CH70_494.
* 3-Oxo-OPC4-CoA => (+)-7-Isojasmonic acid CoA. (+)-7-Isojasmonic acid CoA + Acetyl-CoA <=> CoA + 3-Oxo-OPC4-CoA (R07899, EC 2.3.1.16). Catalysed by acetyl-CoA acyltransferase: CH70_494.

Name of this pathway: alpha-Linolenic acid metabolism - Francisella tularensis subsp. novicida DPG 3A-IS
KEGG pathway fty00592
Class: Metabolism > Lipid metabolism
